2015_04_16_model (marichards/methanococcus): Fructose and mannose metabolism
Organism: an organism or community that the file does not name
10 reactions and 3 genes.
The model file names no subsystems; reactions are grouped by the subsystem or pathway that their identifiers have in BiGG, VMH, KEGG or MetaCyc, so a group may be only a fragment of its pathway.

- D-mannose-6-phosphate ⇌ D-Mannose1-phosphate in the cytosol. D-Mannose 6-phosphate 1,6-phosphomutase (EC 5.4.2.8), encoded by mmp1372 or mmp1077. KEGG R01818.
- GTP + D-Mannose1-phosphate ⇌ PPi + GDP-mannose in the cytosol. GTP:alpha-D-mannose-1-phosphate guanylyltransferase (EC 2.7.7.13), no gene assigned. KEGG R00885.
- GDP-mannose ⇌ H2O + GDP-4-dehydro-D-rhamnose in the cytosol. GDPmannose 4,6-hydro-lyase (EC 4.2.1.47), no gene assigned. KEGG R00888.
- NADP + GDP-L-fucose ⇌ H + NADPH + GDP-4-dehydro-D-rhamnose in the cytosol. GDP-L-fucose:NADP+ 4-oxidoreductase (3,5-epimerizing) (EC 1.1.1.271), no gene assigned. KEGG R05692.
- D-mannose-6-phosphate ⇌ D-fructose-6-phosphate in the cytosol. D-Mannose-6-phosphate ketol-isomerase (EC 5.3.1.8), no gene assigned. KEGG R01819.
- ATP + L-Fucose ⇌ ADP + L-Fucose1-phosphate in the cytosol. ATP:6-deoxy-L-galactose 1-phosphotransferase (EC 2.7.1.52), no gene assigned. KEGG R03161.
- GTP + L-Fucose1-phosphate ⇌ PPi + GDP-L-fucose in the cytosol. GTP:L-fucose-1-phosphate guanylyltransferase (EC 2.7.7.30), no gene assigned. KEGG R01951.
- L-Fucose ⇌ L-Fuculose in the cytosol. L-Fucose ketol-isomerase (EC 5.3.1.25), no gene assigned. KEGG R03163.
- ATP + L-Fuculose ⇌ ADP + L-Fuculose1-phosphate in the cytosol. ATP:L-fuculose 1-phosphotransferase (EC 2.7.1.51), no gene assigned. KEGG R03241.
- L-Fuculose1-phosphate ⇌ Glycerone-phosphate + L-Lactaldehyde in the cytosol. L-Fuculose-1-phosphate lactaldehyde-lyase (EC 4.1.2.17), encoded by mmp1187. KEGG R02262.

Genes: mmp1187, mmp1372, mmp1077